Valine, leucine, and isoleucine metabolism in Homo sapiens
Subsystem of iPSC_DA (opencobra/cobratoolbox), a genome-scale metabolic model of Homo sapiens. It holds 25 reactions and 33 genes.

reaction | equation | compartment | EC | gene rule | PMID
ECOAH9m: 2-Methylprop-2-Enoyl Coenzyme A (2-Methylbut-2-Enoyl Coenzyme A), Mitochondrial | Water + 2-Methylcrotonoyl Coenzyme A <=> (2S,3S)-3-Hydroxy-2-Methylbutanoyl Coenzyme A | mitochondrion | 4.2.1.17 | (ECHS1) or (HADHA) and (HADHB) | -
HACD9m: 3-Hydroxyacyl Coenzyme A Dehydrogenase (2-Methylacetoacetyl Coenzyme A), Mitochondrial | Nicotinamide Adenine Dinucleotide + (2S,3S)-3-Hydroxy-2-Methylbutanoyl Coenzyme A <=> Proton + Nicotinamide Adenine Dinucleotide - Reduced + 2-Methylacetoacetyl Coenzyme A | mitochondrion | 1.1.1.178, 1.1.1.35 | (HSD17B10) or (EHHADH) or (HADH) | -
ACACT10m: Acetyl Coenzyme A C-Acetyltransferase, Mitochondrial | Coenzyme A + 2-Methylacetoacetyl Coenzyme A <=> Acetyl Coenzyme A + Propanoyl Coenzyme A | mitochondrion | 2.3.1.16, 2.3.1.9 | (ACAT1) or (HADHB) or (ACAA2) | -
PPCOACm: Propionyl Coenzyme A Carboxylase, Mitochondrial | Propanoyl Coenzyme A + Adenosine Triphosphate + Bicarbonate => Proton + Adenosine Diphosphate + Orthophosphate + (S)-Methylmalonyl Coenzyme A | mitochondrion | 6.4.1.3 | PCCB and PCCA | -
MMEm: Methylmalonyl Coenzyme A Epimerase/Racemase | (R)-Methylmalonyl Coenzyme A <=> (S)-Methylmalonyl Coenzyme A | mitochondrion | 5.1.99.1 | MCEE | -
r0571: (S)-Methylmalonyl Coenzyme A Hydrolase | Water + (S)-Methylmalonyl Coenzyme A <=> Proton + Coenzyme A + Methylmalonate | mitochondrion | 3.1.2.17 | - | -
r0643: (S)-Methylmalonate Semialdehyde:NAD+ Oxidoreductase Valine, Leucine And Isoleucine Degradation | Water + Nicotinamide Adenine Dinucleotide + 2-Methyl-3-Oxopropanoate <=> 2 Proton + Nicotinamide Adenine Dinucleotide - Reduced + Methylmalonate | mitochondrion | 1.2.1.3 | ALDH3A2 or ALDH2 or ALDH1B1 or ALDH9A1 or ALDH7A1 | -
HIBDm: 3-Hydroxyisobutyrate Dehydrogenase, Mitochondrial | Nicotinamide Adenine Dinucleotide + 3-Hydroxy-2-Methylpropanoate <=> Proton + Nicotinamide Adenine Dinucleotide - Reduced + 2-Methyl-3-Oxopropanoate | mitochondrion | 1.1.1.31 | HIBADH | -
MMSAD1m: Methylmalonate-Semialdehyde Dehydrogenase | Nicotinamide Adenine Dinucleotide + Coenzyme A + 2-Methyl-3-Oxopropanoate => Nicotinamide Adenine Dinucleotide - Reduced + Carbon Dioxide + Propanoyl Coenzyme A | mitochondrion | 1.2.1.27 | ALDH6A1 | -
MMTSADm: Malonate-Semialdehyde Dehydrogenase (Acetylating), Mitochondrial | Nicotinamide Adenine Dinucleotide + Coenzyme A + 2-Methyl-3-Oxopropanoate => Proton + Nicotinamide Adenine Dinucleotide - Reduced + (R)-Methylmalonyl Coenzyme A | mitochondrion | 1.2.1.18 | - | -
MMMm: Methylmalonyl Coenzyme A Mutase | (R)-Methylmalonyl Coenzyme A <=> Succinyl Coenzyme A | mitochondrion | 5.4.99.2 | MMUT | -
OCOAT1m: 3-Oxoacid Coa-Transferase | Acetoacetate + Succinyl Coenzyme A => Acetoacetyl Coenzyme A + Succinate | mitochondrion | 2.8.3.5 | (OXCT1) or (OXCT2) | -
ILETAm: Isoleucine Transaminase, Mitochondrial | 2-Oxoglutarate + L-Isoleucine <=> L-Glutamate + 3-Methyl-2-Oxopentanoate | mitochondrion | 2.6.1.42 | BCAT2 | -
OIVD3m: 2-Oxoisovalerate Dehydrogenase (Acylating | Nicotinamide Adenine Dinucleotide + Coenzyme A + 3-Methyl-2-Oxopentanoate => Nicotinamide Adenine Dinucleotide - Reduced + Carbon Dioxide + 2-Methylbutanoyl Coenzyme A | mitochondrion | 1.2.1, 1.2.1.25 | (DBT) and (BCKDHB and BCKDHA) and (DLD) or (DBT) and (DLD) and (BCKDHB and BCKDHA) | -
VALTAm: Valine Transaminase, Mitochondiral | 2-Oxoglutarate + L-Valine <=> L-Glutamate + 3-Methyl-2-Oxobutanoate | mitochondrion | - | BCAT2 | -
OIVD2m: 2-Oxoisovalerate Dehydrogenase (Acylating | Nicotinamide Adenine Dinucleotide + Coenzyme A + 3-Methyl-2-Oxobutanoate => Nicotinamide Adenine Dinucleotide - Reduced + Carbon Dioxide + Isobutyryl Coenzyme A | mitochondrion | 1.2.1.25 | (DBT) and (BCKDHB and BCKDHA) and (DLD) or (DBT) and (DLD) and (BCKDHB and BCKDHA) | -
r0560: 2-Methylpropanoyl Coenzyme A:Oxygen 2, 3-Oxidoreductase Valine, Leucine And Isoleucine Degradation | Isobutyryl Coenzyme A + Ubiquinone-10 => 2-Methylprop-2-Enoyl Coenzyme A + Ubiquinol-10 | mitochondrion | - | ACADS | -
r0669: (S)-3-Hydroxyisobutyryl Coenzyme A Hydro-Lyase Valine, Leucine And Isoleucine Degradation | Water + 2-Methylprop-2-Enoyl Coenzyme A => 3-Hydroxyisobutyryl Coenzyme A | mitochondrion | - | HADHA and EHHADH and ECHS1 | -
OIVD1m: 2-Oxoisovalerate Dehydrogenase (Acylating | Nicotinamide Adenine Dinucleotide + Coenzyme A + 4-Methyl-2-Oxopentanoate => Nicotinamide Adenine Dinucleotide - Reduced + Carbon Dioxide + Isovaleryl Coenzyme A | mitochondrion | 1.2.1, 1.2.1.25 | (DBT) and (BCKDHB and BCKDHA) and (DLD) or (DBT) and (DLD) and (BCKDHB and BCKDHA) | -
r0655: 3-Methylbutanoyl Coenzyme A: (Acceptor) 2, 3-Oxidoreductase Valine, Leucine And Isoleucine Degradation | Isovaleryl Coenzyme A + Ubiquinone-10 => 3-Methylbut-2-Enoyl Coenzyme A + Ubiquinol-10 | mitochondrion | - | ACADM or IVD | -
MCCCrm: Methylcrotonoyl Coenzyme A Carboxylase, Mitochondrial | Adenosine Triphosphate + Bicarbonate + 3-Methylbut-2-Enoyl Coenzyme A => Proton + Adenosine Diphosphate + Orthophosphate + Trans-3-Methylglutaconyl Coenzyme A | mitochondrion | 6.4.1.4 | MCCC1 and MCCC2 | -
MGCHrm: Methylglutaconyl Coenzyme A Hydratase (Reversible), Mitochondrial | Water + Trans-3-Methylglutaconyl Coenzyme A <=> Hydroxymethylglutaryl Coenzyme A | mitochondrion | 4.2.1.18 | AUH | -
3MGLUTACc: Formation of 3-Methyl-Glutaconate | Water + Trans-3-Methylglutaconyl Coenzyme A => Proton + Coenzyme A + 3-Methyl-Glutaconate | mitochondrion | - | - | -
LEUTA: Leucine Transaminase | 2-Oxoglutarate + L-Leucine <=> L-Glutamate + 4-Methyl-2-Oxopentanoate | cytosol | 2.6.1.42, 2.6.1.6, 2.6.1.67 | BCAT1 | -
RE1266C: RE1266 | Oxygen + 4-Methyl-2-Oxopentanoate => Carbon Dioxide + Beta-Hydroxy-Beta-Methylbutyrate | cytosol | 1.13.11 | - | -